Nitrogen cycle - Bacillus arachidis
KEGG pathway bard01310
Organism: Bacillus arachidis (Prokaryotes > Bacteria > Bacilli > Bacillus)
Derived from the reference map by orthology, which does not show that the pathway is active here.
Only part of this genome's gene assignments is listed here.
Class: Pathway map

[Assimilatory nitrate reduction, nitrate => ammonia (module M00531, partly present)]
1) Nitrate => Nitrite. Nitrite + Acceptor + H2O <=> Nitrate + Reduced acceptor (R00798, EC 1.7.99.-). Catalysed by nitrate reductase / nitrite oxidoreductase, alpha subunit: QRY57_23245; nitrate reductase / nitrite oxidoreductase, beta subunit: narH (QRY57_23250); nitrate reductase gamma subunit: narI (QRY57_23260).
2) Nitrite => Ammonia. Ammonia + 2 H2O + 6 Oxidized ferredoxin <=> Nitrite + 6 Reduced ferredoxin + 6 H+ (R00790, EC 1.7.7.1). Catalysed by ferredoxin-nitrite reductase: QRY57_08890. Alternatively: Ammonia + 3 NAD+ + 2 H2O <=> Nitrite + 3 NADH + 3 H+ (R00787, EC 1.7.1.4). Catalysed by nitrite reductase [NAD(P)H] small subunit: nirD (QRY57_02800); nitrite reductase [NAD(P)H] large subunit: nirB (QRY57_02805). Alternatively: Ammonia + 3 NADP+ + 2 H2O <=> Nitrite + 3 NADPH + 3 H+ (R00789, EC 1.7.1.4). Catalysed by nitrite reductase [NAD(P)H] small subunit: nirD; nitrite reductase [NAD(P)H] large subunit: nirB.

[Further reactions]
  Nitrate => Nitrite. Nitrate + Hydroquinone <=> Nitrite + Quinone + H2O (R09497, EC 1.7.5.1). Catalysed by nitrate reductase / nitrite oxidoreductase, alpha subunit: QRY57_23245; nitrate reductase / nitrite oxidoreductase, beta subunit: narH; nitrate reductase gamma subunit: narI.
